Amino sugar and nucleotide sugar metabolism in Bacteroidales bacterium UBA1180
Subsystem of 1950381.0 (lanl/friendlyNets), a genome-scale metabolic model of Bacteroidales bacterium UBA1180. It holds 9 reactions and 6 genes.
The model file names no subsystems; reactions are grouped by the subsystem or pathway that their identifiers have in BiGG, VMH, KEGG or MetaCyc, so a group may be only a fragment of its pathway.

- D-Glucosamine1-phosphate <-> D-Glucosamine phosphate in the cytosol. D-Glucosamine 1-phosphate 1,6-phosphomutase (EC 5.4.2.10), encoded by MDA3823099.1 or MDA3822558.1.
- H2O + D-Glucosamine phosphate -> NH3 + D-fructose-6-phosphate in the cytosol. D-glucosamine-6-phosphate aminohydrolase (ketol isomerizing) (EC 3.5.99.6), encoded by MDA3823893.1.
- N-Acetyl-D-glucosamine 6-phosphate -> N-Acetyl-D-glucosamine1-phosphate in the cytosol. N-Acetyl-D-glucosamine 1-phosphate 1,6-phosphomutase (EC 5.4.2.3), no gene assigned.
- UTP + N-Acetyl-D-glucosamine1-phosphate -> PPi + UDP-N-acetylglucosamine in the cytosol. UTP:N-acetyl-alpha-D-glucosamine-1-phosphate uridylyltransferase (EC 2.7.7.23), no gene assigned.
- UDP-N-acetylglucosamine + H2O -> UDP + N-Acetyl-D-mannosamine in the cytosol. UDP-N-acetyl-D-glucosamine 2-epimerase (EC 3.2.1.183, 5.1.3.14), encoded by MDA3824006.1.
- UDP-N-acetylglucosamine <-> UDP-N-acetyl-D-mannosamine in the cytosol. UDP-N-acetyl-D-glucosamine 2-epimerase (EC 5.1.3.14), encoded by MDA3824006.1.
- UDP-N-acetylglucosamine + Phosphoenolpyruvate -> UDP-N-acetylglucosamine enolpyruvate + Phosphate in the cytosol. Phosphoenolpyruvate:UDP-N-acetyl-D-glucosamine 1-carboxyvinyl-transferase (EC 2.5.1.7), encoded by MDA3821139.1.
- NADPH + H+ + UDP-N-acetylglucosamine enolpyruvate -> UDP-MurNAc + NADP in the cytosol. UDP-N-acetylmuramate:NADP+ oxidoreductase (EC 1.1.1.158, 1.3.1.98), no gene assigned.
- H2O + 2 NAD + UDP-N-acetylglucosamine <-> UDP-N-acetyl-D-glucosaminouronate + 2 NADH + 3 H+ in the cytosol. UDP-N-acetyl-D-glucosamine:NAD+ 6-oxidoreductase (EC 1.1.1.136), encoded by MDA3821080.1.

Genes: MDA3824006.1, MDA3823893.1, MDA3821139.1, MDA3821080.1, MDA3823099.1, MDA3822558.1